A KEGG organism pathway
Organism: Sulfurospirillum diekertiae JPD-1 (Prokaryotes > Bacteria > Campylobacterota > Sulfurospirillum)
The steps and any description are KEGG's general ones. This genome's genes are matched to them by orthology.

## Reaction sequence 1
1. Phosphatidate => CDP-diacylglycerol. CTP + Phosphatidate <=> Diphosphate + CDP-diacylglycerol (R01799, EC 2.7.7.41). Catalysed by phosphatidate cytidylyltransferase: SJPD1_2825.
2. CDP-diacylglycerol => Phosphatidylserine. CDP-diacylglycerol + L-Serine <=> CMP + Phosphatidylserine (R01800, EC 2.7.8.8). Catalysed by CDP-diacylglycerol---serine O-phosphatidyltransferase: SJPD1_2216.
3. Phosphatidylserine => Phosphatidylethanolamine. Phosphatidylserine <=> Phosphatidylethanolamine + CO2 (R02055, EC 4.1.1.65). Catalysed by phosphatidylserine decarboxylase: SJPD1_2217, SJPD1_0911.

## Further reactions
1,2-Diacyl-sn-glycerol => Phosphatidate. ATP + 1,2-Diacyl-sn-glycerol <=> ADP + Phosphatidate (R02240, EC 2.7.1.107). Catalysed by diacylglycerol kinase (ATP): SJPD1_0127.
Phosphatidylcholine => 1-Acyl-sn-glycero-3-phosphocholine. Phosphatidylcholine + H2O <=> 1-Acyl-sn-glycero-3-phosphocholine + Fatty acid (R01315, EC 3.1.1.4). Catalysed by phospholipase A1/A2: SJPD1_2840.
Phosphatidylcholine => 2-Acyl-sn-glycero-3-phosphocholine. Phosphatidylcholine + H2O <=> 2-Acyl-sn-glycero-3-phosphocholine + Fatty acid (R01316, EC 3.1.1.32). Catalysed by phospholipase A1/A2: SJPD1_2840.
sn-Glycerol 3-phosphate <=> Glycerone phosphate. sn-Glycerol 3-phosphate + NAD+ <=> Glycerone phosphate + NADH + H+ (R00842, EC 1.1.1.94). Catalysed by glycerol-3-phosphate dehydrogenase (NAD(P)+): SJPD1_1382.
1-Acyl-sn-glycerol 3-phosphate => Phosphatidate. Phosphatidate + CoA <=> 1-Acyl-sn-glycerol 3-phosphate + Acyl-CoA (R02241, EC 2.3.1.51). Catalysed by 1-acyl-sn-glycerol-3-phosphate acyltransferase: SJPD1_1772.
sn-Glycerol 3-phosphate <=> Glycerone phosphate. sn-Glycerol 3-phosphate + NADP+ <=> Glycerone phosphate + NADPH + H+ (R00844, EC 1.1.1.94). Catalysed by glycerol-3-phosphate dehydrogenase (NAD(P)+): SJPD1_1382.
sn-Glycerol 3-phosphate => 1-Acyl-sn-glycerol 3-phosphate. Acyl phosphate + sn-Glycerol 3-phosphate <=> 1-Acyl-sn-glycerol 3-phosphate + Orthophosphate (R12241, EC 2.3.1.275). Catalysed by acyl phosphate:glycerol-3-phosphate acyltransferase: SJPD1_0281.
Phosphatidylserine => 2-Acyl-sn-glycero-3-phosphoserine. Phosphatidylserine + H2O <=> 2-Acyl-sn-glycero-3-phosphoserine + Fatty acid (R04034, EC 3.1.1.32). Catalysed by phospholipase A1/A2: SJPD1_2840.
Phosphatidylethanolamine => 1-Acyl-sn-glycero-3-phosphoethanolamine. Phosphatidylethanolamine + H2O <=> 1-Acyl-sn-glycero-3-phosphoethanolamine + Fatty acid (R02053, EC 3.1.1.4). Catalysed by phospholipase A1/A2: SJPD1_2840.
Phosphatidylethanolamine => 2-Acyl-sn-glycero-3-phosphoethanolamine. Phosphatidylethanolamine + H2O <=> 2-Acyl-sn-glycero-3-phosphoethanolamine + Fatty acid (R02054, EC 3.1.1.32). Catalysed by phospholipase A1/A2: SJPD1_2840.
2-Acyl-sn-glycero-3-phosphoethanolamine => Phosphatidylethanolamine. Acyl-[acyl-carrier protein] + 2-Acyl-sn-glycero-3-phosphoethanolamine <=> Acyl-carrier protein + Phosphatidylethanolamine (R04864, EC 2.3.1.40). Catalysed by acyl-[acyl-carrier-protein]-phospholipid O-acyltransferase / long-chain-fatty-acid--[acyl-carrier-protein] ligase: SJPD1_2112.
CDP-diacylglycerol => Phosphatidylglycerophosphate. CDP-diacylglycerol + sn-Glycerol 3-phosphate <=> CMP + Phosphatidylglycerophosphate (R01801, EC 2.7.8.5). Catalysed by CDP-diacylglycerol---glycerol-3-phosphate 3-phosphatidyltransferase: SJPD1_1445.
Phosphatidylglycerophosphate => Phosphatidylglycerol. Phosphatidylglycerophosphate + H2O <=> Phosphatidylglycerol + Orthophosphate (R02029, EC 3.1.3.27). Catalysed by phosphatidylglycerophosphatase A: SJPD1_2165.

Name of this pathway: Glycerophospholipid metabolism - Sulfurospirillum diekertiae JPD-1
KEGG pathway sulj00564
Class: Metabolism > Lipid metabolism

## Modules complete in this genome
Phosphatidylethanolamine (PE) biosynthesis, PA => PS => PE (M00093)
